Taurine and hypotaurine metabolism in Francisella tularensis subsp. tularensis SCHU S4
Subsystem of 177416.18 (emmamglass/PATHGENN), a genome-scale metabolic model of Francisella tularensis subsp. tularensis SCHU S4. It holds 5 reactions and 5 genes.
The model file names no subsystems; reactions are grouped by the subsystem or pathway that their identifiers have in BiGG, VMH, KEGG or MetaCyc, so a group may be only a fragment of its pathway.
Identifiers like ftu:FTT_1753 are KEGG genes, often of other species, which seem to stand in for this genome's matching genes.

- H+ + 3-Sulfinoalanine → Hypotaurine + CO2 in the cytosol. 3-Sulfino-L-alanine carboxy-lyase (EC 4.1.1.15, 4.1.1.29), encoded by ftu:FTT_1722c.
- H+ + L-Cysteate → CO2 + Taurine in the cytosol. 3-Sulfo-L-Alanine Carboxy-Lyase (Taurine-Forming) (EC 4.1.1.-, 4.1.1.15, 4.1.1.29), encoded by ftu:FTT_1722c.
- Taurine + (5-L-Glutamyl)-peptide ⇌ 5-Glutamyl-taurine + Peptide in the cytosol. (5-L-Glutamyl)-Peptide:Taurine 5-Glutamyltransferase (EC 2.3.2.2), encoded by ftu:FTT_1181c.
- ATP + Acetate ⇌ Acetylphosphate + ADP in the cytosol. Acetate Kinase (Ec:2.7.2.1) (EC 2.7.2.15), encoded by ftu:FTT_1753 or achr:C2U31_11105.
- Phosphate + Acetyl-CoA ⇌ CoA + Acetylphosphate in the cytosol. Acetyl-Coa:Phosphate Acetyltransferase (EC 2.3.1.8), encoded by ftu:FTT_1754.